One subsystem of Model Exported from COBRA Toolbox (emilpaulitz/PCM), a genome-scale metabolic model of an organism or community that the file does not name: 8 reactions and 3 genes.

- O2, oxygen + 2 H+, proton + 2 Reduced ferredoxin + Pheophorbide a + 1.58349 prot_Q9FYC2 → 2 Oxidized ferredoxin + Red chlorophyll catabolite in the chloroplast. pheophorbide-a,ferredoxin:oxygen oxidoreductase (biladiene-forming) (EC 1.14.15.17), encoded by At3g44880. Imported from aragem model, gpr from Uniprot
- 2 Oxidized ferredoxin + Primary fluorescent chlorophyll catabolite + 23.6725 prot_Q8LDU4 → 2 H+, proton + 2 Reduced ferredoxin + Red chlorophyll catabolite in the chloroplast. primary fluorescent chlorophyll catabolite:ferredoxin oxidoreductase (EC 1.3.7.12), encoded by At4g37000.
- 2 H+, proton + 2 Reduced ferredoxin + Red chlorophyll catabolite + 22.9377 prot_Q8LDU4 → 2 Oxidized ferredoxin + Primary fluorescent chlorophyll catabolite in the chloroplast. primary fluorescent chlorophyll catabolite:ferredoxin oxidoreductase (reversible) (EC 1.3.7.12), encoded by At4g37000.
- Primary fluorescent chlorophyll catabolite [chloroplast] → Primary fluorescent chlorophyll catabolite [cytosol]. Transport of primary fluorescent chlorophyll catabolite to rest of the cell, no gene assigned.
- 4 H+, proton + Chlorophyllide a + 0.369702 prot_Q66WT5 → Magnesium_cation + Pheophorbide a in the chloroplast. chlorophyllide magnesium-lyase (pheophorbide-forming) (EC 4.99.1.10), encoded by At4g11910.
- Magnesium_cation + Pheophorbide a + 6.94061 prot_Q66WT5 → 4 H+, proton + Chlorophyllide a in the chloroplast. chlorophyllide magnesium-lyase (pheophorbide-forming) (reversible) (EC 4.99.1.10), encoded by At4g11910.
- Red chlorophyll catabolite + 0.448082 prot_standard → H2O, water + Epoxypheophorbide a in the chloroplast. (reversible) (EC 1.14.15.17), no gene assigned.
- H2O, water + Epoxypheophorbide a + 0.448082 prot_standard → Red chlorophyll catabolite in the chloroplast. R11228 (EC 1.14.15.17), no gene assigned.

Subsystem: chlorophyll degradation